Carbon fixation pathways in prokaryotes in Dehalococcoides sp. (strain BAV1)
Subsystem of Path2Models BMID000000141284, a genome-scale metabolic model of Dehalococcoides sp. (strain BAV1). It holds 17 reactions and 32 genes.
The model assigns no subsystems; reactions are grouped by the KEGG pathway of their KEGG reaction, so a group may be only a fragment of its pathway. Arrows are two-way because the pipeline did not curate directions.

1. (S)-malate hydro-lyase (fumarate-forming) (MNXR2338_i), EC 4.2.1.2
   H2O + fumarate(2-) <=> (S)-malate  (intracellular)
   Genes: DehaBAV1_0430 or DehaBAV1_0431 or MetaCyc_GH6D_438_MONOMER

2. (S)-malate:NAD+ oxidoreductase (MNXR3464_i), EC 1.1.1.299, 1.1.1.37, 1.1.1.38
   H(+) + NADH(2-) + oxaloacetate <=> NAD(+) + (S)-malate  (intracellular)
   Genes: DehaBAV1_0428 or MetaCyc_GH6D_436_MONOMER

3. 5-methyltetrahydrofolate:NAD+ oxidoreductase (MNXR3644_i), EC 1.5.1.20
   H(+) + NADH(2-) + (6R)-5,10-methylenetetrahydrofolate <=> 5-methyltetrahydrofolate(2-) + NAD(+)  (intracellular)

4. Tetrahydrofolate + Acetyl-CoA <=> 5-Methyltetrahydrofolate + CoA + CO (R10243_i), EC 2.3.1.169
   (6S)-5,6,7,8-tetrahydrofolate + acetyl-CoA(4-) <=> 5-methyltetrahydrofolate(2-) + CoA + carbon monoxide(1+)  (intracellular)
   Genes: DehaBAV1_0634 or DehaBAV1_0635 or DehaBAV1_0636

5. carbon-monoxide,water:ferredoxin oxidoreductase (MNXR8397_i), EC 1.2.7.4
   CO(2) + reduced ferredoxin <=> oxidized ferredoxin + H2O + carbon monoxide(1+)  (intracellular)
   Genes: DehaBAV1_0962

6. pyruvate:ferredoxin 2-oxidoreductase (CoA-acetylating) (MNXR56605_i), EC 1.2.7.-, 1.2.7.1
   H(+) + CO(2) + reduced ferredoxin + acetyl-CoA(4-) <=> CoA + oxidized ferredoxin + pyruvate  (intracellular)
   Genes: DehaBAV1_0656 or DehaBAV1_0657 or DehaBAV1_0658 or DehaBAV1_0659 or MetaCyc_GH6D_668_MONOMER or MetaCyc_GH6D_669_MONOMER or MetaCyc_GH6D_670_MONOMER or MetaCyc_GH6D_671_MONOMER

7. Pyruvate:carbon-dioxide ligase (ADP-forming) (MNXR4112_i), EC 6.4.1.1
   pyruvate + ATP + bicarbonate <=> H(+) + oxaloacetate + ADP + phosphate  (intracellular)
   Genes: DehaBAV1_0250 or MetaCyc_GH6D_253_MONOMER or MetaCyc_GH6D_254_MONOMER

8. ATP:pyruvate,water phosphotransferase (MNXR4414_i), EC 2.7.9.2
   H2O + pyruvate + ATP <=> 2 H(+) + AMP + phosphoenolpyruvate + phosphate  (intracellular)
   Genes: DehaBAV1_0529 or MetaCyc_GH6D_537_MONOMER

9. Formate:tetrahydrofolate ligase (ADP-forming) (MNXR2319_i), EC 3.5.4.9, 6.3.4.3
   ATP + formate + (6S)-5,6,7,8-tetrahydrofolate <=> 10-formyltetrahydrofolate(2-) + ADP + phosphate  (intracellular)
   Genes: DehaBAV1_0640 or DehaBAV1_1225 or MetaCyc_GH6D_649_MONOMER

10. 5,10-Methenyltetrahydrofolate 5-hydrolase (decyclizing) (MNXR3641_i), EC 3.5.4.9, 6.3.4.3
   H2O + (6R)-5,10-methenyltetrahydrofolate <=> H(+) + 10-formyltetrahydrofolate(2-)  (intracellular)
   Genes: DehaBAV1_0637 or MetaCyc_GH6D_646_MONOMER

11. citrate hydro-lyase (cis-aconitate-forming) (MNXR443_i), EC 4.2.1.3, 4.2.1.4
   H2O + cis-aconitate(3-) <=> citrate  (intracellular)

12. ATP:acetate phosphotransferase (MNXR390_i), EC 2.7.2.1, 2.7.2.15
   acetyl phosphate(2-) + ADP <=> acetate + ATP  (intracellular)

13. Acetate:CoA ligase (AMP-forming) (MNXR453_i), EC 6.2.1.1
   diphosphate(3-) + AMP + acetyl-CoA(4-) <=> CoA + acetate + ATP  (intracellular)
   Genes: DehaBAV1_1019 or MetaCyc_GH6D_1055_MONOMER

14. acetyl-CoA:phosphate acetyltransferase (MNXR4502_i), EC 2.3.1.8
   CoA + acetyl phosphate(2-) <=> acetyl-CoA(4-) + phosphate  (intracellular)

15. 5,10-methylenetetrahydrofolate:NADP+ oxidoreductase (MNXR3642_i), EC 1.5.1.5
   (6R)-5,10-methylenetetrahydrofolate + NADP(+) <=> (6R)-5,10-methenyltetrahydrofolate + NADPH  (intracellular)
   Genes: DehaBAV1_0637 or MetaCyc_GH6D_646_MONOMER

16. Isocitrate:NADP+ oxidoreductase (decarboxylating) (MNXR31729_i), EC 1.1.1.42
   CO(2) + 2-oxoglutarate + NADPH <=> NADP(+) + isocitrate(3-)  (intracellular)
   Genes: DehaBAV1_0427

17. formate:NADP+ oxidoreductase (MNXR6148_i), EC 1.2.1.2, 1.2.1.43
   formate + NADP(+) <=> CO(2) + NADPH  (intracellular)
   Genes: DehaBAV1_0165 or DehaBAV1_0256

Genes: DehaBAV1_0656, DehaBAV1_0657, DehaBAV1_0658, DehaBAV1_0659, MetaCyc_GH6D_668_MONOMER, MetaCyc_GH6D_669_MONOMER, MetaCyc_GH6D_670_MONOMER, MetaCyc_GH6D_671_MONOMER, DehaBAV1_1019, MetaCyc_GH6D_1055_MONOMER, DehaBAV1_0430, DehaBAV1_0431, MetaCyc_GH6D_438_MONOMER, DehaBAV1_0428, MetaCyc_GH6D_436_MONOMER, DehaBAV1_0250, MetaCyc_GH6D_253_MONOMER, MetaCyc_GH6D_254_MONOMER, DehaBAV1_0529, MetaCyc_GH6D_537_MONOMER, DehaBAV1_0637, MetaCyc_GH6D_646_MONOMER, DehaBAV1_0640, DehaBAV1_1225, MetaCyc_GH6D_649_MONOMER, DehaBAV1_0962, DehaBAV1_0634, DehaBAV1_0635, DehaBAV1_0636, DehaBAV1_0427, DehaBAV1_0165, DehaBAV1_0256